Bile acid biosynthesis in Homo sapiens
Subsystem of model_modified (SysBioChalmers/EnzymeConstrained_humanModels), a genome-scale metabolic model of Homo sapiens. It holds 64 reactions and 48 genes.

reaction | equation | compartment | EC | gene rule | PMID
HMR_1581 | cholesterol + H+ + NADPH + O2 => 7alpha-hydroxycholesterol + H2O + NADP+ | endoplasmic reticulum | 1.14.13.17 | CYP7A1 | 1591235, 2106520, 7288293
HMR_1584 | 7alpha-hydroxycholesterol + NAD+ => 7alpha-hydroxycholest-4-en-3-one + H+ + NADH | endoplasmic reticulum | 1.1.1.181 | HSD3B7 | -
Cholest-5-Ene-3Beta, 7Alpha-Diol:NAD+ 3-Oxidoreductase Bile Acid Biosynthesis | 25-hydroxycholesterol + NADP+ <=> 7alpha-hydroxycholest-4-en-3-one + H+ + NADPH | endoplasmic reticulum | 1.1.1.181 | HSD3B7 | 12679481
HMR_1585 | 7alpha-hydroxycholesterol + NADP+ => 7alpha-hydroxycholest-4-en-3-one + H+ + NADPH | endoplasmic reticulum | 1.1.1.181 | HSD3B7 | 12679481
HMR_1624 | 3alpha,7alpha,12alpha-trihydroxy-5beta-cholestanate + ATP + CoA => 25(R)THCA-CoA + AMP + PPi | endoplasmic reticulum | 6.2.1.7 | SLC27A5 or SLC27A2 | 10198260, 3183523, 8301225
HMR_1625 | 3alpha,7alpha,12alpha-trihydroxy-5beta-cholestanate + ATP + CoA => 25(R)THCA-CoA + AMP + PPi | peroxisome | 6.2.1.7 | SLC27A5 or SLC27A2 | -
HMR_1632 | 25(R)THCA-CoA => 25(S)THCA-CoA | peroxisome | 5.1.99.4 | AMACR | 11864182, 11060344, 10709654
HMR_1638 | 25(S)THCA-CoA + FADH2 + O2 => 3alpha,7alpha,12alpha-trihydroxy-5beta-cholest-24-enoyl-CoA + FAD + 2 H2O | peroxisome | 1.3.3.6, 1.17.99.- | ACOX3 or ACOX1 | -
HMR_1642 | 3alpha,7alpha,12alpha-trihydroxy-5beta-cholest-24-enoyl-CoA + H2O => (24R,25R)3alpha,7alpha,12alpha,24-tetrahydroxy-5beta-cholestanoyl-CoA | peroxisome | 4.2.1.107 | ACAA1 and EHHADH and HSD17B4 | 8902629
HMR_1646 | (24R,25R)3alpha,7alpha,12alpha,24-tetrahydroxy-5beta-cholestanoyl-CoA + NAD+ => 3alpha,7alpha,12alpha-trihydroxy-5beta-24-oxocholestanoyl-CoA + H+ + NADH | peroxisome | 1.1.1.35, 1.1.1.211 | ACAA1 and EHHADH and HSD17B4 | 11330072
HMR_1652 | 3alpha,7alpha,12alpha-trihydroxy-5beta-24-oxocholestanoyl-CoA + CoA => choloyl-CoA + propanoyl-CoA | peroxisome | 2.3.1.176, 2.3.1.16 | ACAA1 or SCP2 | 1121274, 11356164, 6378901
HMR_1663 | choloyl-CoA + H2O => cholate + CoA + H+ | peroxisome | 3.1.2.27 | ACOT8 | 11454857, 10944470, 10817395, 11673457
Hydroxysteroid (17-Beta) Dehydrogenase 4 | 3alpha,7alpha,12alpha-trihydroxy-5beta-cholest-24-enoyl-CoA + H+ + NADPH + O2 => 3alpha,7alpha,12alpha-trihydroxy-5beta-24-oxocholestanoyl-CoA + H2O + NADP+ | peroxisome | 3.10.1.1 | HSD17B4 | -
HMR_1639 | 25(S)THCA-CoA + O2 => 3alpha,7alpha,12alpha-trihydroxy-5beta-cholest-24-enoyl-CoA + H2O2 | peroxisome | 1.3.3.6, 1.17.99.- | ACOX3 or ACOX1 | 11356170, 8943006
Cholate Coenzyme A Ligase | 3alpha,7alpha,12alpha-trihydroxy-5beta-cholestanate + ATP + CoA => 25(R)THCA-CoA + AMP + PPi | cytosol | 6.2.1.7 | SLC27A5 or SLC27A2 | 10479480, 10749848, 11980911
Alpha-Methylacyl Coenzyme A Racemase | 25(R)THCA-CoA => 25(S)THCA-CoA | mitochondria | 5.1.99.4 | AMACR | 11864182, 11060344, 10709654
Acyl Coenzyme A Oxidase | 25(S)THCA-CoA + O2 => 3alpha,7alpha,12alpha-trihydroxy-5beta-cholest-24-enoyl-CoA + H2O2 | mitochondria | 1.3.3.6, 1.17.99.- | ACOX3 or ACOX1 | 10709654
Propanoyl Coenzyme A C-Acyltransferase | 3alpha,7alpha,12alpha-trihydroxy-5beta-24-oxocholestanoyl-CoA + CoA => choloyl-CoA + propanoyl-CoA | mitochondria | 2.3.1.176, 2.3.1.16 | ACAA1 or SCP2 | 1121274, 11356164, 6378901
HMR_1662 | choloyl-CoA + H2O => cholate + CoA + H+ | mitochondria | 3.1.2.27 | ACOT8 | 11454857, 10944470, 10817395, 11673457
HMR_3799 | H2O + propanoyl-CoA => CoA + H+ + propanoate | mitochondria | 3.1.2.2 | ACOT7 or ACOT2 or ACOT1 | 11013297
HMR_1659 | ATP [cytosol] + choloyl-CoA [cytosol] + H2O [cytosol] => ADP [cytosol] + choloyl-CoA [peroxisome] + Pi [cytosol] | several | - | IDH3G or ABCD1 or SSR4 or BCAP31 | 18619829
HMR_1660 | choloyl-CoA + H2O => cholate + CoA + H+ | cytosol | 3.1.2.27 | ACOT8 | 10884298
HMR_1673 | 7alpha-hydroxycholest-4-en-3-one + H+ + NADPH => 7alpha-hydroxy-5beta-cholestan-3-one + NADP+ | cytosol | 1.3.1.3, 1.3.99.6 | AKR1D1 | 7508385
HMR_1676 | 7alpha-hydroxy-5beta-cholestan-3-one + H+ + NADPH => 5beta-cholestane-3alpha,7alpha-diol + NADP+ | cytosol | 1.1.1.213, 1.1.1.50 | AKR1C2 or AKR1C1 or AKR1C3 | 1554355, 1591235, 3459552
RE1826 | 5beta-cholestane-3alpha,7alpha-diol + H+ + NADPH + O2 => H2O + NADP+ + 5Beta-Cholestane-3Alpha,7Alpha,27-Triol | cytosol | 1.1.1.1 | - | 11454857
RE1804 | NAD+ + 5Beta-Cholestane-3Alpha,7Alpha,27-Triol <=> 3alpha,7alpha-dihydroxy-5beta-cholestan-26-al + H+ + NADH | cytosol | 1.5.3.11 | - | 9660774
HMR_1684 | 3alpha,7alpha-dihydroxy-5beta-cholestan-26-al + H+ + NADH <=> 5beta-cholestane-3alpha,7alpha,26-triol + NAD+ | cytosol | 1.1.1.1 | ADH5 | 5487878, 6338006, 6379302
HMR_1692 | 3alpha,7alpha-dihydroxy-5beta-cholestan-26-al + H2O + NAD+ <=> 3alpha,7alpha-dihydroxy-5beta-cholestanate + 2 H+ + NADH | cytosol | 1.2.1.3 | ALDH3A2 or ALDH2 or ALDH1B1 or ALDH9A1 | 11182138, 8155713, 9538213
HMR_1697 | 3alpha,7alpha-dihydroxy-5beta-cholestanate + ATP + CoA => 25(R)DHCA-CoA + AMP + PPi | cytosol | 6.2.1.28, 6.2.1.7 | SLC27A5 or SLC27A2 | 10479480, 10749848, 11980911
HMR_1699 | 3alpha,7alpha-dihydroxy-5beta-cholestanate + ATP + CoA => 25(R)DHCA-CoA + AMP + PPi | endoplasmic reticulum | 6.2.1.28, 6.2.1.7 | SLC27A5 or SLC27A2 | 10198260, 12543708, 3183523
HMR_1700 | 3alpha,7alpha-dihydroxy-5beta-cholestanate + ATP + CoA => 25(R)DHCA-CoA + AMP + PPi | peroxisome | 6.2.1.28, 6.2.1.7 | SLC27A5 or SLC27A2 | 10198260, 12543708, 3183523
HMR_1703 | 25(R)DHCA-CoA <=> 25(S)DHCA-CoA | peroxisome | 5.1.99.4 | AMACR | 7649182, 11060344, 10655068
HMR_1704 | 25(S)DHCA-CoA + O2 => 3alpha,7alpha-dihydroxy-5beta-cholest-24-enoyl-CoA + H2O2 | peroxisome | 1.17.99.3 | ACOX2 | 8943006, 8387517
3Alpha, 7Alpha, 12Alpha-Trihydroxy-5Beta-Cholest-24-Enoyl Coenzyme A Hydratase | 3alpha,7alpha-dihydroxy-5beta-cholest-24-enoyl-CoA + H2O => (24R,25R)3alpha,7alpha,24-trihydroxy-5beta-cholestanoyl-CoA | peroxisome | 4.2.1.107 | ACAA1 and EHHADH and HSD17B4 | 8902629
HMR_1708 | (24R,25R)3alpha,7alpha,24-trihydroxy-5beta-cholestanoyl-CoA + NAD+ => 3alpha,7alpha-dihydroxy-24-oxo-5beta-cholestanoyl coa + H+ + NADH | peroxisome | 4.2.1.107 | ACAA1 and EHHADH and HSD17B4 | 8902629
HMR_1710 | 3alpha,7alpha-dihydroxy-24-oxo-5beta-cholestanoyl coa + CoA => chenodeoxycholoyl-CoA + propanoyl-CoA | peroxisome | 2.3.1.176, 2.3.1.154 | ACAA1 or SCP2 | 1703300, 10706581
Hydroxysteroid (17-Beta) Dehydrogenase 4 | (24R,25R)3alpha,7alpha,24-trihydroxy-5beta-cholestanoyl-CoA + 2 H+ + 2 NADPH + O2 => 3alpha,7alpha-dihydroxy-5beta-cholest-24-enoyl-CoA + 3 H2O + 2 NADP+ | peroxisome | - | HSD17B4 | -
Acyl-Coenzyme A Oxidase 2, Branched Chain | 3alpha,7alpha-dihydroxy-5beta-cholest-24-enoyl-CoA + FADH2 + 0.5 O2 => (24R,25R)3alpha,7alpha,24-trihydroxy-5beta-cholestanoyl-CoA + FAD | peroxisome | 1.3.3.6 | ACOX2 | 11181649
Peroxisomal Thiolase 2 | 7 3alpha,7alpha-dihydroxy-5beta-cholest-24-enoyl-CoA + 3 CO2 + 8 CoA + 2 H2O => 8 propanoyl-CoA + 7 Chenodeoxyglycocholoyl Coenzyme A | peroxisome | 2.7.7.4 | SCP2 | 1703300
Alpha-Methylacyl Coenzyme A Racemase (Reductase) | 25(R)DHCA-CoA + 0.5 O2 => 3alpha,7alpha-dihydroxy-5beta-cholest-24-enoyl-CoA + H2O | peroxisome | 5.1.99.4 | AMACR | -
Propionyl Coenzyme A C2-Trimethyltridecanoyltransferase | 25(R)DHCA-CoA + CoA + O2 => chenodeoxycholoyl-CoA + H2O + propanoyl-CoA | peroxisome | 2.3.1.154 | SCP2 | 10706581
HMR_1718 | chenodeoxycholoyl-CoA + H2O => chenodiol + CoA + H+ | cytosol | 3.1.2.2 | ACOT7 or ACOT2 or ACOT1 | 11673457, 11454857, 10944470, 10817395
HMR_1726 | AMP + chenodeoxycholoyl-CoA + PPi <=> ATP + chenodiol + CoA | cytosol | 6.2.1.7 | SLC27A5 or SLC27A2 | 10749848, 10884298, 15026425, 438652, 6173037
HMR_1729 | chenodiol + PAPS => H+ + PAP + sulfochenodeoxycholate | cytosol | 2.8.2.14 | SULT2A1 | -
HMR_1730 | H2O + sulfochenodeoxycholate => chenodiol + H+ + sulfate | cytosol | 3.1.6.2 | STS | 1606923, 10049998
HMR_1727 | AMP + chenodeoxycholoyl-CoA + PPi <=> ATP + chenodiol + CoA | endoplasmic reticulum | 6.2.1.7 | SLC27A5 or SLC27A2 | 10749848, 10884298, 15026425, 438652, 6173037
Cholest-5-Ene-3Beta, 7Alpha-Diol 3Beta-Dehydrogenase | cholest-5-ene-3beta,7alpha,24(S)-triol + NAD+ => 4-cholesten-7alpha,24(S)-diol-3-one + H+ + NADH | cytosol | 1.1.1.181 | HSD3B7 | 12679481, 11067870
HMR_1778 | 7alpha,25-dihydroxy-4-cholesten-3-one + H+ + NADH <=> cholest-5-ene-3beta,7alpha,25-triol + NAD+ | endoplasmic reticulum | - | HSD3B7 | -
Cholesterol 25-Hydroxylase | cholesterol + H+ + NADPH + O2 => 26-hydroxycholesterol + H2O + NADP+ | cytosol | 1.14.99.38 | CH25H | 9852097
HMR_1797 | 26-hydroxycholesterol + H+ + NADPH + O2 => cholest-5-ene-3beta,7alpha,27-triol + H2O + NADP+ | cytosol | 1.14.13.- | CYP2E1 | 11181760, 11067870, 11454857
Cholest-5-Ene-3Beta, 7Alpha-Diol 3Beta-Dehydrogenase | cholest-5-ene-3beta,7alpha,27-triol + NAD+ => 4-cholesten-7alpha,27-diol-3-one + H+ + NADH | cytosol | 1.1.1.181 | HSD3B7 | 12679481, 11067870
HMR_1798 | 26-hydroxycholesterol + H+ + NADPH + O2 => cholest-5-ene-3beta,7alpha,27-triol + H2O + NADP+ | mitochondria | 1.14.13.- | CYP2E1 | 11181760, 11067870, 11454857
HMR_1802 | 5beta-cholestan-3alpha,7alpha,12alpha-triol + H+ + NADPH + O2 <=> 5beta-cholestane-3alpha,7alpha,12alpha,27-tetraol + H2O + NADP+ | mitochondria | 1.14.13.- | CYP2E1 | 9660774, 9210654
HMR_1813 | 3alpha,7alpha,12alpha,25-tetrahydroxy-5beta-cholestane-24-one + H+ + NADPH <=> 5beta-cholestane-3alpha,7alpha,12alpha,24s,25-pentol + NADP+ | endoplasmic reticulum | 1.1.1.- | HSD3B7 or HTATIP2 or RDH10 or CBR4 or CTBP1 or RDH13 or BDH2 or HSD11B1L or WWOX or AKR1C1 or ADH5 or HSD17B11 or HSD17B8 or RDH14 | 9931427, 10706592
HMR_1832 | 3alpha,12alpha-dihydroxy-5beta-cholanate + ATP + CoA <=> AMP + deoxycholoyl-CoA + PPi | cytosol | 6.2.1.7 | SLC27A5 or SLC27A2 | 6639941
HMR_1833 | 3alpha,12alpha-dihydroxy-5beta-cholanate + ATP + CoA <=> AMP + deoxycholoyl-CoA + PPi | endoplasmic reticulum | 6.2.1.7 | SLC27A5 or SLC27A2 | 6639941
HMR_1846 | glycolithocholate + PAPS => H+ + PAP + sulfoglycolithocholate | cytosol | 2.8.2.14 | SULT2A1 | -
HMR_3908 | cysteine + O2 => 3-sulfinoalanine + 2 H+ | cytosol | 1.13.11.20 | CDO1 | 7524679
HMR_3910 | 3-sulfinoalanine + 2 H+ => CO2 + hypotaurine | cytosol | 4.1.1.15, 4.1.1.29 | GAD1 or CSAD | 1516767, 6128735, 6956856
HMR_3911 | H+ + NADH + taurine <=> H2O + hypotaurine + NAD+ | cytosol | 1.8.1.3 | - | 13979247, 16680556, 7295801
HMR_4679 | cysteamine + O2 <=> H+ + hypotaurine | cytosol | 1.13.11.19 | ADO | 17153586, 17581819, 3657558
HMR_8065 | H+ + L-cysteate => CO2 + taurine | cytosol | 4.1.1.15, 4.1.1.29 | GAD1 or CSAD | -
Aldehyde Dehydrogenase (NAD+) | 3alpha,7alpha,12alpha-trihydroxy-5beta-cholestanate + 2 H+ + NADH <=> H2O + NAD+ + 3alpha,7alpha,12alpha-trihydroxy-5beta-cholestan-27-al | cytosol | 1.2.1.3 | ALDH9A1 | 1591235
Aldehyde Dehydrogenase (NAD+) | 3alpha,7alpha,12alpha-trihydroxy-5beta-cholestanate + 2 H+ + NADH => 3alpha,7alpha,12alpha-trihydroxy-5beta-cholestan-27-al + H2O + NAD+ | mitochondria | 1.2.1.3 | ALDH2 or ALDH1B1 | 1591235